A KEGG organism pathway
Organism: Citrobacter sp. CRE-46 (Prokaryotes > Bacteria > Enterobacteria > Citrobacter)
The steps and any description are KEGG's general ones. This genome's genes are matched to them by orthology.
Only part of this genome's gene assignments is listed here.

## Reaction sequence 1
1) Nitrate => Nitrite. Nitrite + Acceptor + H2O <=> Nitrate + Reduced acceptor (R00798, EC 1.7.99.-). Catalysed by nitrate reductase / nitrite oxidoreductase, alpha subunit: AN232_16705, AN232_17825; nitrate reductase / nitrite oxidoreductase, beta subunit: narH (AN232_16710), narH (AN232_17820); nitrate reductase gamma subunit: narI (AN232_16720), narI (AN232_17810); nitrate reductase (cytochrome): AN232_12720; nitrate reductase (cytochrome), electron transfer subunit: napB (AN232_12735). Alternatively: Nitrate + Hydroquinone <=> Nitrite + Quinone + H2O (R09497, EC 1.7.5.1). Catalysed by nitrate reductase / nitrite oxidoreductase, alpha subunit: AN232_16705, AN232_17825; nitrate reductase / nitrite oxidoreductase, beta subunit: narH; nitrate reductase gamma subunit: narI. Alternatively: 2 Ferrocytochrome + Nitrate <=> 2 Ferricytochrome + Nitrite + H2O (R03071, EC 1.9.6.1). Catalysed by nitrate reductase (cytochrome): AN232_12720.
2) Nitrite => Ammonia. Ammonia + 3 NAD+ + 2 H2O <=> Nitrite + 3 NADH + 3 H+ (R00787, EC 1.7.1.15). Catalysed by nitrite reductase (NADH) large subunit: AN232_06315; nitrite reductase (NADH) small subunit: nirD (AN232_06310). Alternatively: Ammonia + 2 H2O + 6 Ferricytochrome c <=> Nitrite + 6 Ferrocytochrome c + 6 H+ (R05712, EC 1.7.2.2). Catalysed by nitrite reductase (cytochrome c-552): nrfA (AN232_02470).

## Further reactions
* Carbamoyl phosphate => Carbamate. ATP + Carbamate <=> ADP + Carbamoyl phosphate (R01395, EC 2.7.2.2). Catalysed by carbamate kinase: arcC (AN232_01025), AN232_09125, AN232_23680.
* Ammonia => L-Glutamine. ATP + L-Glutamate + Ammonia <=> ADP + Orthophosphate + L-Glutamine (R00253, EC 6.3.1.2). Catalysed by glutamine synthetase: glnA (AN232_03680).
* L-Glutamate <=> Ammonia. L-Glutamate + NAD+ + H2O <=> 2-Oxoglutarate + Ammonia + NADH + H+ (R00243, EC 1.4.1.3). Catalysed by glutamate dehydrogenase (NAD(P)+): AN232_16480.
* L-Glutamate <=> Ammonia. L-Glutamate + NADP+ + H2O <=> 2-Oxoglutarate + Ammonia + NADPH + H+ (R00248, EC 1.4.1.13, 1.4.1.3, 1.4.1.4). Catalysed by glutamate dehydrogenase (NAD(P)+): AN232_16480; glutamate dehydrogenase (NADP+): AN232_19455; glutamate synthase (NADPH) large chain: AN232_07165; glutamate synthase (NADPH) small chain: AN232_07160.
* L-Glutamine => L-Glutamate. 2 L-Glutamate + NADP+ <=> L-Glutamine + 2-Oxoglutarate + NADPH + H+ (R00114, EC 1.4.1.13). Catalysed by glutamate synthase (NADPH) large chain: AN232_07165; glutamate synthase (NADPH) small chain: AN232_07160.
* CO2 => HCO3-. HCO3- + H+ <=> CO2 + H2O (R10092, EC 4.2.1.1). Catalysed by carbonic anhydrase: AN232_10315, AN232_25800; carbonic anhydrase: AN232_06930.
* Hydroxylamine => Ammonia. Ammonia + NAD+ + H2O <=> Hydroxylamine + NADH + H+ (R00143, EC 1.7.99.1). Catalysed by hydroxylamine reductase: AN232_13455.

This pathway is Nitrogen metabolism - Citrobacter sp. CRE-46.
KEGG pathway cie00910
Class: Metabolism > Energy metabolism

## Modules complete in this genome
* Dissimilatory nitrate reduction, nitrate => ammonia (M00530)
